One subsystem of Path2Models BMID000000141602, a genome-scale metabolic model of Chloroflexus aggregans (strain MD-66 / DSM 9485): 44 reactions and 76 genes.
The model assigns no subsystems; reactions are grouped by the KEGG pathway of their KEGG reaction, so a group may be only a fragment of its pathway. Arrows are two-way because the pipeline did not curate directions.

reaction | equation | compartment | EC | gene rule | PMID
Acetyl-CoA:acetyl-CoA C-acetyltransferase | CoA + acetoacetyl-CoA(4-) ⇌ 2 acetyl-CoA(4-) | intracellular | 2.3.1.16, 2.3.1.9 | Cagg_1143 or Cagg_1950 or Cagg_2466 | -
acetyl-CoA:enzyme N6-(dihydrolipoyl)lysine S-acetyltransferase | dihydrolipoylprotein + acetyl-CoA(4-) ⇌ CoA + [Dihydrolipoyllysine-residue acetyltransferase] S-acetyldihydrolipoyllysine | intracellular | 2.3.1.12 | Cagg_1617 or Cagg_0583 or Cagg_0584 or Cagg_0632 or Cagg_1128 or Cagg_1323 or Cagg_1615 or Cagg_1616 or Cagg_3766 | -
R03270 | H(+) + [Dihydrolipoyllysine-residue acetyltransferase] S-acetyldihydrolipoyllysine + Thiamine diphosphate ⇌ 2-Hydroxyethyl-ThPP + Enzyme N6-(lipoyl)lysine | intracellular | 1.2.4.1 | Cagg_0583 or Cagg_0584 or Cagg_0632 or Cagg_1615 or Cagg_1616 or Cagg_3766 or Cagg_1128 or Cagg_1323 or Cagg_1617 | -
pyruvate:thiamin diphosphate acetaldehydetransferase (decarboxylating) | H(+) + H(+) + pyruvate + Thiamine diphosphate ⇌ CO(2) + 2-Hydroxyethyl-ThPP | intracellular | 1.2.4.1, 2.2.1.6, 4.1.1.1 | Cagg_0583 or Cagg_0584 or Cagg_0632 or Cagg_1615 or Cagg_1616 or Cagg_3766 or Cagg_1240 or Cagg_1241 or Cagg_1128 or Cagg_1323 or Cagg_1617 or MetaCyc_GHS8_588_MONOMER or MetaCyc_GHS8_1636_MONOMER or MetaCyc_GHS8_3818_MONOMER | -
GTP:oxaloacetate carboxy-lyase (adding GTP;phosphoenolpyruvate-forming) | H(+) + oxaloacetate + GTP ⇌ CO(2) + GDP(2-) + phosphoenolpyruvate | intracellular | 4.1.1.32 | Cagg_3060 or Cagg_0058 or Cagg_0399 or MetaCyc_GHS8_3103_MONOMER | -
ITP:oxaloacetate carboxy-lyase (adding ITP; phosphoenolpyruvate-forming) | H(+) + CO(2) + phosphoenolpyruvate + IDP ⇌ ITP(3-) + oxaloacetate | intracellular | 4.1.1.32, 4.1.1.49 | Cagg_3060 or Cagg_0058 or Cagg_0399 | -
(S)-malate:NAD+ oxidoreductase | H(+) + NADH(2-) + oxaloacetate ⇌ NAD(+) + (S)-malate | intracellular | 1.1.1.299, 1.1.1.37, 1.1.1.38 | Cagg_2290 or MetaCyc_GHS8_3437_MONOMER | -
(S)-malate:NAD+ oxidoreductase (decarboxylating) | NAD(+) + (S)-malate ⇌ NADH(2-) + CO(2) + pyruvate | intracellular | 1.1.1.38, 1.1.1.39, 1.1.1.40, 4.1.1.3 | Cagg_3355 or MetaCyc_GHS8_2321_MONOMER or MetaCyc_GHS8_3401_MONOMER | -
phosphate:oxaloacetate carboxy-lyase (adding phosphate;phosphoenolpyruvate-forming) | H(+) + oxaloacetate + phosphate ⇌ CO(2) + H2O + phosphoenolpyruvate | intracellular | 4.1.1.31 | Cagg_0058 or Cagg_0399 or Cagg_3060 | -
oxaloacetate carboxy-lyase (pyruvate-forming) | H(+) + oxaloacetate ⇌ CO(2) + pyruvate | intracellular | 1.1.1.38, 1.1.1.40, 4.1.1.-, 4.1.1.3 | Cagg_0382 or Cagg_0996 | -
pyruvate:ferredoxin 2-oxidoreductase (CoA-acetylating) | H(+) + CO(2) + reduced ferredoxin + acetyl-CoA(4-) ⇌ CoA + oxidized ferredoxin + pyruvate | intracellular | 1.2.7.-, 1.2.7.1 | Cagg_2636 or Cagg_0583 or Cagg_0584 or Cagg_0632 or Cagg_1128 or Cagg_1323 or Cagg_1615 or Cagg_1616 or Cagg_1617 or Cagg_3766 or MetaCyc_GHS8_2137_MONOMER | -
(S)-Lactate:NAD+ oxidoreductase | H(+) + NADH(2-) + pyruvate ⇌ (S)-lactate + NAD(+) | intracellular | 1.1.1.27 | Cagg_2397 or MetaCyc_GHS8_2430_MONOMER | -
(S)-Lactate:ferricytochrome-c 2-oxidoreductase | 2 H(+) + pyruvate + 2 ferrocytochrome c ⇌ (S)-lactate + 2 ferricytochrome c | intracellular | 1.1.2.3 | Cagg_2397 | -
(R)-Lactate:ferricytochrome-c 2-oxidoreductase | 2 H(+) + pyruvate + 2 ferrocytochrome c ⇌ 2 ferricytochrome c + (R)-lactate | intracellular | 1.1.2.4 | Cagg_1529 or Cagg_1893 | -
(R)-S-Lactoylglutathione hydrolase | H(+) + (R)-lactate + glutathione ⇌ (R)-S-lactoylglutathionate(1-) + H2O | intracellular | 3.1.2.6 | Cagg_0047 | -
(R)-Lactaldehyde:NAD+ 2-oxidoreductase | H2O + NAD(+) + (R)-lactaldehyde ⇌ 2 H(+) + NADH(2-) + (R)-lactate | intracellular | 1.2.1.21, 1.2.1.23 | - | -
(R)-Lactate:NAD+ oxidoreductase | H(+) + NADH(2-) + pyruvate ⇌ (R)-lactate + NAD(+) | intracellular | 1.1.1.28 | - | -
Acetaldehyde:NAD+ oxidoreductase | H2O + acetaldehyde + NAD(+) ⇌ 2 H(+) + NADH(2-) + acetate | intracellular | 1.17.1.4, 1.2.1.18, 1.2.1.19, 1.2.1.21, 1.2.1.22, 1.2.1.24, 1.2.1.28, 1.2.1.3, 1.2.1.31, 1.2.1.32, 1.2.1.36, 1.2.1.39, 1.2.1.41, 1.2.1.46, 1.2.1.47, 1.2.1.48, 1.2.1.5, 1.2.1.69, 1.2.1.8, 1.5.1.12 | Cagg_1702 or MetaCyc_GHS8_1028_MONOMER or MetaCyc_GHS8_1724_MONOMER or MetaCyc_GHS8_2061_MONOMER or MetaCyc_GHS8_2066_MONOMER or MetaCyc_GHS8_3458_MONOMER | -
ATP:acetate adenylyltransferase | H(+) + acetate + ATP ⇌ diphosphate(3-) + acetyl AMP | intracellular | 6.2.1.1 | Cagg_3789 | -
acetyl adenylate:CoA acetyltransferase | H(+) + AMP + acetyl-CoA(4-) ⇌ CoA + acetyl AMP | intracellular | 6.2.1.1 | Cagg_3789 | -
ATP:pyruvate,phosphate phosphotransferase | pyruvate + ATP + phosphate ⇌ H(+) + diphosphate(3-) + AMP + phosphoenolpyruvate | intracellular | 2.7.9.1 | Cagg_3777 or MetaCyc_GHS8_3830_MONOMER | -
ATP:pyruvate 2-O-phosphotransferase | pyruvate + ATP ⇌ H(+) + ADP + phosphoenolpyruvate | intracellular | 2.7.1.40 | Cagg_0312 or Cagg_2814 or MetaCyc_GHS8_314_MONOMER | -
NTP:pyruvate O2-phosphotransferase | pyruvate + ribonucleoside triphosphate ⇌ ribonucleoside diphosphate + phosphoenolpyruvate | intracellular | 2.7.1.40 | Cagg_0312 | -
ATP:oxaloacetate carboxy-lyase (transphosphorylating;phosphoenolpyruvate-forming) | CO(2) + ADP + phosphoenolpyruvate ⇌ ATP + oxaloacetate | intracellular | 4.1.1.49 | Cagg_0058 or Cagg_0399 or Cagg_3060 | -
(S)-Lactate:oxaloacetate oxidoreductase | pyruvate + (S)-malate ⇌ (S)-lactate + oxaloacetate | intracellular | 1.1.99.7 | Cagg_2397 | -
(S)-lactaldehyde:NAD+ oxidoreductase | H2O + (S)-lactaldehyde + NAD(+) ⇌ 2 H(+) + NADH(2-) + (S)-lactate | intracellular | 1.2.1.-, 1.2.1.21, 1.2.1.22 | - | -
enzyme N6-(dihydrolipoyl)lysine:NAD+ oxidoreductase | H(+) + NADH(2-) + Enzyme N6-(lipoyl)lysine ⇌ dihydrolipoylprotein + NAD(+) | intracellular | 1.8.1.4 | Cagg_1128 or Cagg_1323 or Cagg_2097 or Cagg_2109 or Cagg_2110 or Cagg_3651 or Cagg_3652 or Cagg_3722 or Cagg_3723 or Cagg_2095 or Cagg_2096 or Cagg_3767 or Cagg_0583 or Cagg_0584 or Cagg_0632 or Cagg_1615 or Cagg_1616 or Cagg_1617 or Cagg_3766 | -
acetaldehyde:NAD+ oxidoreductase (CoA-acetylating) | H(+) + NADH(2-) + acetyl-CoA(4-) ⇌ CoA + acetaldehyde + NAD(+) | intracellular | 1.2.1.10 | Cagg_2033 or MetaCyc_GHS8_1028_MONOMER or MetaCyc_GHS8_1724_MONOMER or MetaCyc_GHS8_2061_MONOMER or MetaCyc_GHS8_2066_MONOMER or MetaCyc_GHS8_3458_MONOMER | -
Acetaldehyde:NADP+ oxidoreductase | H2O + NADP(+) + acetaldehyde ⇌ 2 H(+) + acetate + NADPH | intracellular | 1.2.1.3, 1.2.1.4, 1.2.1.5 | Cagg_1702 or MetaCyc_GHS8_2061_MONOMER | -
Acetyl phosphate phosphohydrolase | H2O + acetyl phosphate(2-) ⇌ H(+) + acetate + phosphate | intracellular | 3.6.1.7 | Cagg_0770 | -
Acetate:CoA ligase (ADP-forming) | CoA + acetate + ATP ⇌ acetyl-CoA(4-) + ADP + phosphate | intracellular | 6.2.1.13 | Cagg_3789 or MetaCyc_GHS8_3891_MONOMER | -
acetyl-CoA:3-methyl-2-oxobutanoate C-acetyltransferase (thioester-hydrolysing, carboxymethyl-forming) | H2O + acetyl-CoA(4-) + 3-methyl-2-oxobutanoate ⇌ H(+) + CoA + (2S)-2-isopropylmalate(2-) | intracellular | 2.3.3.13, 4.1.3.12 | Cagg_1243 or MetaCyc_GHS8_1256_MONOMER | -
acetyl-CoA:2-oxoglutarate C-acetyltransferase (thioester-hydrolysing, carboxymethyl forming) | H2O + 2-oxoglutarate + acetyl-CoA(4-) ⇌ H(+) + (2R)-homocitrate + CoA | intracellular | 2.3.3.14, 4.1.3.21 | Cagg_3603 | -
acetyl-CoA:glyoxylate C-acetyltransferase (thioester-hydrolysing, carboxymethyl-forming) | H2O + acetyl-CoA(4-) + glyoxylate ⇌ H(+) + CoA + (S)-malate | intracellular | 2.3.3.9, 4.1.3.2 | Cagg_3782 or MetaCyc_GHS8_3835_MONOMER | -
(S)-malate:NADP+ oxidoreductase | H(+) + oxaloacetate + NADPH ⇌ NADP(+) + (S)-malate | intracellular | 1.1.1.299, 1.1.1.82 | Cagg_2290 or MetaCyc_GHS8_2321_MONOMER | -
(S)-Malate:NADP+ oxidoreductase(oxaloacetate-decarboxylating) | CO(2) + pyruvate + NADPH ⇌ NADP(+) + (S)-malate | intracellular | 1.1.1.38, 1.1.1.39, 1.1.1.40, 4.1.1.3 | MetaCyc_GHS8_2321_MONOMER | -
(S)-malate hydro-lyase (fumarate-forming) | H2O + fumarate(2-) ⇌ (S)-malate | intracellular | 4.2.1.2 | MetaCyc_GHS8_2535_MONOMER | -
Acetyl-CoA:carbon-dioxide ligase (ADP-forming) | H(+) + malonyl-CoA(5-) + ADP + phosphate ⇌ acetyl-CoA(4-) + ATP + bicarbonate | intracellular | 6.4.1.2 | Cagg_0282 or Cagg_0915 or Cagg_2379 or Cagg_2380 or Cagg_2537 | -
Pyruvate:carbon-dioxide ligase (ADP-forming) | pyruvate + ATP + bicarbonate ⇌ H(+) + oxaloacetate + ADP + phosphate | intracellular | 6.4.1.1 | Cagg_0382 or Cagg_0996 or MetaCyc_GHS8_2572_MONOMER | -
Acetyl-CoA:formate C-acetyltransferase | CoA + pyruvate ⇌ acetyl-CoA(4-) + formate | intracellular | 1.97.1.4, 2.3.1.54 | Cagg_0583 or Cagg_0584 or Cagg_0632 or Cagg_1128 or Cagg_1323 or Cagg_1615 or Cagg_1616 or Cagg_1617 or Cagg_3766 | -
acetyl-CoA:phosphate acetyltransferase | CoA + acetyl phosphate(2-) ⇌ acetyl-CoA(4-) + phosphate | intracellular | 2.3.1.8 | - | -
ATP:acetate phosphotransferase | acetyl phosphate(2-) + ADP ⇌ acetate + ATP | intracellular | 2.7.2.1, 2.7.2.15 | MetaCyc_GHS8_3120_MONOMER | -
ATP:pyruvate,water phosphotransferase | H2O + pyruvate + ATP ⇌ 2 H(+) + AMP + phosphoenolpyruvate + phosphate | intracellular | 2.7.9.2 | Cagg_0312 | -
Succinate:ubiquinone oxidoreductase | succinate(2-) + Ubiquinone ⇌ Ubiquinol + fumarate(2-) | intracellular | 1.3.5.1 | Cagg_1576 or Cagg_1577 or Cagg_1578 | -

Subsystem: Pyruvate metabolism